Phenylobacterium-zucineum (paromita98/RECONSTRUCTION-OF-GENOME-SCALE-METABOLIC-MODEL): nitric oxide biosynthesis II (mammals)
Organism: Phenylobacterium zucineum
6 reactions and 5 genes.

- 2 O2 + NADPH + 2 N-(omega)-Hydroxyarginine => H+ + 2 H2O + NADP + 2 Citrulline + 2 NO in the cytosol. N-(omega)-Hydroxyarginine,NADPH:oxygen oxidoreductase (EC 1.14.13.39), encoded by NC_011144_1_2022745_2020868 or NC_011144_1_2391015_2392367 or NC_011144_1_774290_772980.
- ATP + Citrulline + L-Aspartate => 2 H+ + AMP + PPi + L-Argininosuccinate in the cytosol. L-Citrulline:L-aspartate ligase (AMP-forming) (EC 6.3.4.5), encoded by NC_011144_1_39864_38653. MetaNetX MNXR95949.
- L-Argininosuccinate <=> Fumarate + L-Arginine in the cytosol. 2-(Nomega-L-arginino)succinate arginine-lyase (fumarate-forming) (EC 4.3.2.1), encoded by NC_011144_1_685550_684162. MetaNetX MNXR95948.
- 3 O2 + NADPH + 2 L-Arginine => H+ + 2 H2O + NADP + 2 Citrulline + 2 NO in the cytosol. L-Arginine,NADPH:oxygen oxidoreductase (nitric-oxide-forming) (EC 1.14.13.39), encoded by NC_011144_1_2022745_2020868 or NC_011144_1_2391015_2392367 or NC_011144_1_774290_772980.
- H+ + O2 + NADPH + L-Arginine => H2O + NADP + N-(omega)-Hydroxyarginine in the cytosol. L-Arginine,NADPH:oxygen oxidoreductase (N-(omega)-hydroxyarginine-forming) (EC 1.14.13.39), encoded by NC_011144_1_2022745_2020868 or NC_011144_1_2391015_2392367 or NC_011144_1_774290_772980. MetaNetX MNXR106582.
- H+ + 4 O2 + 3 NADPH + 2 L-Arginine => 4 H2O + 3 NADP + 2 Citrulline + 2 NO in the cytosol. L-Arginine,NADPH:oxygen oxidoreductase (nitric-oxide-forming) (EC 1.14.13.39), encoded by NC_011144_1_2022745_2020868 or NC_011144_1_2391015_2392367 or NC_011144_1_774290_772980.

Genes: NC_011144_1_2022745_2020868, NC_011144_1_2391015_2392367, NC_011144_1_774290_772980, NC_011144_1_685550_684162, NC_011144_1_39864_38653